Cysteine degradation II in Mus musculus
Subsystem of mitoMAP (inclusive Mouse-GEM GPR patch) (james-os/Metabolic-pipeline), a genome-scale metabolic model of Mus musculus. It holds 7 reactions and 12 genes.

1. CYSTA L-Cysteine + 2-Oxoglutarate --> Mercaptopyruvate + Glutamate (CYSTA), EC 2.6.1.1, 2.6.1.3
   2-Oxoglutarate + L-Cysteine ⇌ L-Glutamate + Mercaptopyruvate  (cytosol)
   Genes: Got1 or ENSG00000120053

2. MCPST Hydrogen cyanide + Mercaptopyruvate --> Thiocyanate + Pyruvate (MCPST), EC 2.8.1.2
   Cyanide ion + Mercaptopyruvate → H + Pyruvate + Thiocyanate  (cytosol)
   Genes: (Got2 or ENSG00000128309) or Tst

3. r0595B mitoMap Mercaptopyruvate + Sulfite --> Thiosulfate + Pyruvate (r0595B_mitoMap)
   H + Mercaptopyruvate + Sulfite → Pyruvate + Thiosulfate  (cytosol)
   Genes: (Mpst or ENSG00000128309) or Tst

4. MCLOR 3-Mercaptolactate + NAD+ --> Mercaptopyruvate + NADH + H+ (MCLOR)
   3-Mercaptolactate + NAD ⇌ H + Mercaptopyruvate + NADH  (cytosol)
   Genes: ((Ldhb or Ldha or ENSG00000111716 or LDHA) or Ldhal6b) or Ldhc

5. CYSTAm L-Cysteine + 2-Oxoglutarate --> Mercaptopyruvate + Glutamate (CYSTAm), EC 2.6.1.1, 2.6.1.3
   2-Oxoglutarate + L-Cysteine ⇌ L-Glutamate + Mercaptopyruvate  (mitochondrion)
   Genes: Got2

6. MCPSTm mitoMap Hydrogen cyanide + Mercaptopyruvate --> Thiocyanate + Pyruvate (MCPSTm_mitoMap)
   Cyanide ion + Mercaptopyruvate → H + Pyruvate + Thiocyanate  (mitochondrion)
   Genes: Mpst or ENSG00000128309

7. r0595m mitoMap Mercaptopyruvate + Sulfite --> Thiosulfate + Pyruvate (r0595m_mitoMap)
   H + Mercaptopyruvate + Sulfite → Pyruvate + Thiosulfate  (mitochondrion)
   Genes: Mpst or ENSG00000128309